Reactions with no subsystem in Arabidopsis thaliana (part 4 of 5)
Subsystem of Model Exported from COBRA Toolbox (emilpaulitz/PCM), a genome-scale metabolic model of Arabidopsis thaliana. It holds 1134 reactions and 734 genes.

474. ditrans,tricis-hexaprenyl-diphosphate:isopentenyl-diphosphate hexaprenylcistransferase, EC 2.5.1.-
   [PR0101] Isopentenyl_diphosphate + di-trans,poly-cis-Hexaprenyl diphosphate + 0.00497901 prot_Q9LRR0 → Diphosphate, Pyrophosphate + di-trans,poly-cis-Heptaprenyl diphosphate  (chloroplast)
   Genes: AT3G14510
   Note: Imported from aragem model, gpr from Uniprot

475. ditrans,tricis-hexaprenyl-diphosphate:isopentenyl-diphosphate hexaprenylcistransferase, EC 2.5.1.-
   [PR0101] Isopentenyl_diphosphate + di-trans,poly-cis-Hexaprenyl diphosphate + 0.00495046 prot_Q9LUE1 → Diphosphate, Pyrophosphate + di-trans,poly-cis-Heptaprenyl diphosphate  (chloroplast)
   Genes: AT3G14530
   Note: Imported from aragem model, gpr from Uniprot

476. ditrans,tricis-hexaprenyl-diphosphate:isopentenyl-diphosphate hexaprenylcistransferase, EC 2.5.1.-
   [PR0101] Isopentenyl_diphosphate + di-trans,poly-cis-Hexaprenyl diphosphate + 0.00497235 prot_Q9LUD9 → Diphosphate, Pyrophosphate + di-trans,poly-cis-Heptaprenyl diphosphate  (chloroplast)
   Genes: GGPS3
   Note: Imported from aragem model, gpr from Uniprot

477. ditrans,tricis-hexaprenyl-diphosphate:isopentenyl-diphosphate hexaprenylcistransferase, EC 2.5.1.-
   [PR0101] Isopentenyl_diphosphate + di-trans,poly-cis-Hexaprenyl diphosphate + 0.00492857 prot_Q9LIA0 → Diphosphate, Pyrophosphate + di-trans,poly-cis-Heptaprenyl diphosphate  (chloroplast)
   Genes: AT3G29430
   Note: Imported from aragem model, gpr from Uniprot

478. ditrans,dicis-pentaprenyl-diphosphate:isopentenyl-diphosphate pentaprenylcistransferase, EC 2.5.1.-
   [PR0101] Isopentenyl_diphosphate + di-trans,poly-cis-Pentaprenyl diphosphate + 0.00498413 prot_Q9LHR4 → Diphosphate, Pyrophosphate + di-trans,poly-cis-Hexaprenyl diphosphate  (chloroplast)
   Genes: AT3G32040
   Note: Imported from aragem model, gpr from Uniprot

479. ditrans,dicis-pentaprenyl-diphosphate:isopentenyl-diphosphate pentaprenylcistransferase, EC 2.5.1.-
   [PR0101] Isopentenyl_diphosphate + di-trans,poly-cis-Pentaprenyl diphosphate + 0.00485343 prot_Q93WC9 → Diphosphate, Pyrophosphate + di-trans,poly-cis-Hexaprenyl diphosphate  (chloroplast)
   Genes: IPT3
   Note: Imported from aragem model, gpr from Uniprot

480. ditrans,dicis-pentaprenyl-diphosphate:isopentenyl-diphosphate pentaprenylcistransferase, EC 2.5.1.-
   [PR0101] Isopentenyl_diphosphate + di-trans,poly-cis-Pentaprenyl diphosphate + 0.0051426 prot_P34802 → Diphosphate, Pyrophosphate + di-trans,poly-cis-Hexaprenyl diphosphate  (chloroplast)
   Genes: GGPS1
   Note: Imported from aragem model, gpr from Uniprot

481. ditrans,dicis-pentaprenyl-diphosphate:isopentenyl-diphosphate pentaprenylcistransferase, EC 2.5.1.-
   [PR0101] Isopentenyl_diphosphate + di-trans,poly-cis-Pentaprenyl diphosphate + 0.00478687 prot_Q94ID2 → Diphosphate, Pyrophosphate + di-trans,poly-cis-Hexaprenyl diphosphate  (chloroplast)
   Genes: IPT5
   Note: Imported from aragem model, gpr from Uniprot

482. ditrans,dicis-pentaprenyl-diphosphate:isopentenyl-diphosphate pentaprenylcistransferase, EC 2.5.1.-
   [PR0101] Isopentenyl_diphosphate + di-trans,poly-cis-Pentaprenyl diphosphate + 0.00714452 prot_Q5M731 → Diphosphate, Pyrophosphate + di-trans,poly-cis-Hexaprenyl diphosphate  (chloroplast)
   Genes: TH1
   Note: Imported from aragem model, gpr from Uniprot

483. ditrans,dicis-pentaprenyl-diphosphate:isopentenyl-diphosphate pentaprenylcistransferase, EC 2.5.1.-
   [PR0101] Isopentenyl_diphosphate + di-trans,poly-cis-Pentaprenyl diphosphate + 0.00521825 prot_Q94ID3 → Diphosphate, Pyrophosphate + di-trans,poly-cis-Hexaprenyl diphosphate  (chloroplast)
   Genes: IPT1
   Note: Imported from aragem model, gpr from Uniprot

484. ditrans,dicis-pentaprenyl-diphosphate:isopentenyl-diphosphate pentaprenylcistransferase, EC 2.5.1.-
   [PR0101] Isopentenyl_diphosphate + di-trans,poly-cis-Pentaprenyl diphosphate + 0.00569227 prot_Q8S948 → Diphosphate, Pyrophosphate + di-trans,poly-cis-Hexaprenyl diphosphate  (chloroplast)
   Genes: SPS1
   Note: Imported from aragem model, gpr from Uniprot

485. ditrans,dicis-pentaprenyl-diphosphate:isopentenyl-diphosphate pentaprenylcistransferase, EC 2.5.1.-
   [PR0101] Isopentenyl_diphosphate + di-trans,poly-cis-Pentaprenyl diphosphate + 0.00478623 prot_Q9ZU77 → Diphosphate, Pyrophosphate + di-trans,poly-cis-Hexaprenyl diphosphate  (chloroplast)
   Genes: AT2G18620
   Note: Imported from aragem model, gpr from Uniprot

486. ditrans,dicis-pentaprenyl-diphosphate:isopentenyl-diphosphate pentaprenylcistransferase, EC 2.5.1.-
   [PR0101] Isopentenyl_diphosphate + di-trans,poly-cis-Pentaprenyl diphosphate + 0.00497901 prot_Q9LRR0 → Diphosphate, Pyrophosphate + di-trans,poly-cis-Hexaprenyl diphosphate  (chloroplast)
   Genes: AT3G14510
   Note: Imported from aragem model, gpr from Uniprot

487. ditrans,dicis-pentaprenyl-diphosphate:isopentenyl-diphosphate pentaprenylcistransferase, EC 2.5.1.-
   [PR0101] Isopentenyl_diphosphate + di-trans,poly-cis-Pentaprenyl diphosphate + 0.00495046 prot_Q9LUE1 → Diphosphate, Pyrophosphate + di-trans,poly-cis-Hexaprenyl diphosphate  (chloroplast)
   Genes: AT3G14530
   Note: Imported from aragem model, gpr from Uniprot

488. ditrans,dicis-pentaprenyl-diphosphate:isopentenyl-diphosphate pentaprenylcistransferase, EC 2.5.1.-
   [PR0101] Isopentenyl_diphosphate + di-trans,poly-cis-Pentaprenyl diphosphate + 0.00497235 prot_Q9LUD9 → Diphosphate, Pyrophosphate + di-trans,poly-cis-Hexaprenyl diphosphate  (chloroplast)
   Genes: GGPS3
   Note: Imported from aragem model, gpr from Uniprot

489. ditrans,dicis-pentaprenyl-diphosphate:isopentenyl-diphosphate pentaprenylcistransferase, EC 2.5.1.-
   [PR0101] Isopentenyl_diphosphate + di-trans,poly-cis-Pentaprenyl diphosphate + 0.00492857 prot_Q9LIA0 → Diphosphate, Pyrophosphate + di-trans,poly-cis-Hexaprenyl diphosphate  (chloroplast)
   Genes: AT3G29430
   Note: Imported from aragem model, gpr from Uniprot

490. trans,trans,cis-geranylgeranyl-diphosphate:isopentenyl-diphosphate geranylgeranylcistransferase;, EC 2.5.1.-
   [PR0101] Isopentenyl_diphosphate + trans,trans,cis-Geranylgeranyl diphosphate + 106.768 prot_Q9LHR4 → Diphosphate, Pyrophosphate + di-trans,poly-cis-Pentaprenyl diphosphate  (chloroplast)
   Genes: AT3G32040
   Note: Imported from aragem model, gpr from Uniprot

491. trans,trans,cis-geranylgeranyl-diphosphate:isopentenyl-diphosphate geranylgeranylcistransferase;, EC 2.5.1.-
   [PR0101] Isopentenyl_diphosphate + trans,trans,cis-Geranylgeranyl diphosphate + 60.808 prot_Q93WC9 → Diphosphate, Pyrophosphate + di-trans,poly-cis-Pentaprenyl diphosphate  (chloroplast)
   Genes: IPT3
   Note: Imported from aragem model, gpr from Uniprot

492. trans,trans,cis-geranylgeranyl-diphosphate:isopentenyl-diphosphate geranylgeranylcistransferase;, EC 2.5.1.-
   [PR0101] Isopentenyl_diphosphate + trans,trans,cis-Geranylgeranyl diphosphate + 26.1652 prot_P34802 → Diphosphate, Pyrophosphate + di-trans,poly-cis-Pentaprenyl diphosphate  (chloroplast)
   Genes: GGPS1
   Note: Imported from aragem model, gpr from Uniprot

493. trans,trans,cis-geranylgeranyl-diphosphate:isopentenyl-diphosphate geranylgeranylcistransferase;, EC 2.5.1.-
   [PR0101] Isopentenyl_diphosphate + trans,trans,cis-Geranylgeranyl diphosphate + 54.0172 prot_Q94ID2 → Diphosphate, Pyrophosphate + di-trans,poly-cis-Pentaprenyl diphosphate  (chloroplast)
   Genes: IPT5
   Note: Imported from aragem model, gpr from Uniprot

494. trans,trans,cis-geranylgeranyl-diphosphate:isopentenyl-diphosphate geranylgeranylcistransferase;, EC 2.5.1.-
   [PR0101] Isopentenyl_diphosphate + trans,trans,cis-Geranylgeranyl diphosphate + 47.895 prot_Q5M731 → Diphosphate, Pyrophosphate + di-trans,poly-cis-Pentaprenyl diphosphate  (chloroplast)
   Genes: TH1
   Note: Imported from aragem model, gpr from Uniprot

495. trans,trans,cis-geranylgeranyl-diphosphate:isopentenyl-diphosphate geranylgeranylcistransferase;, EC 2.5.1.-
   [PR0101] Isopentenyl_diphosphate + trans,trans,cis-Geranylgeranyl diphosphate + 19.4832 prot_Q94ID3 → Diphosphate, Pyrophosphate + di-trans,poly-cis-Pentaprenyl diphosphate  (chloroplast)
   Genes: IPT1
   Note: Imported from aragem model, gpr from Uniprot

496. trans,trans,cis-geranylgeranyl-diphosphate:isopentenyl-diphosphate geranylgeranylcistransferase;, EC 2.5.1.-
   [PR0101] Isopentenyl_diphosphate + trans,trans,cis-Geranylgeranyl diphosphate + 87.1716 prot_Q8S948 → Diphosphate, Pyrophosphate + di-trans,poly-cis-Pentaprenyl diphosphate  (chloroplast)
   Genes: SPS1
   Note: Imported from aragem model, gpr from Uniprot

497. trans,trans,cis-geranylgeranyl-diphosphate:isopentenyl-diphosphate geranylgeranylcistransferase;, EC 2.5.1.-
   [PR0101] Isopentenyl_diphosphate + trans,trans,cis-Geranylgeranyl diphosphate + 257.72 prot_Q9ZU77 → Diphosphate, Pyrophosphate + di-trans,poly-cis-Pentaprenyl diphosphate  (chloroplast)
   Genes: AT2G18620
   Note: Imported from aragem model, gpr from Uniprot

498. trans,trans,cis-geranylgeranyl-diphosphate:isopentenyl-diphosphate geranylgeranylcistransferase;, EC 2.5.1.-
   [PR0101] Isopentenyl_diphosphate + trans,trans,cis-Geranylgeranyl diphosphate + 31.0473 prot_Q9LRR0 → Diphosphate, Pyrophosphate + di-trans,poly-cis-Pentaprenyl diphosphate  (chloroplast)
   Genes: AT3G14510
   Note: Imported from aragem model, gpr from Uniprot

499. usage_prot_P37271
   prot_pool → prot_P37271  (chloroplast)
   Genes: PSY

500. geranylgeranyl-diphosphate:geranylgeranyl-diphosphate geranylgeranyltransferase, EC 2.5.1.32
   2 Geranylgeranyl_diphosphate + 24.8688 prot_P37271 → 2 Diphosphate, Pyrophosphate + all-trans-Phytoene  (chloroplast)
   Genes: PSY
   Note: Imported from aragem model, gpr from Uniprot

501. usage_prot_P38025
   prot_pool → prot_P38025  (chloroplast)
   Genes: PUR7

502. usage_prot_P38418
   prot_pool → prot_P38418  (chloroplast)
   Genes: LOX2

503. usage_prot_P41088
   prot_pool → prot_P41088  (chloroplast)
   Genes: TT5

504. usage_prot_P42043
   prot_pool → prot_P42043  (chloroplast)
   Genes: FC1

505. usage_prot_P42737
   prot_pool → prot_P42737  (chloroplast)
   Genes: CA2

506. usage_prot_P42738
   prot_pool → prot_P42738  (chloroplast)
   Genes: CM1

507. usage_prot_P42770
   prot_pool → prot_P42770  (chloroplast)
   Genes: GR

508. usage_prot_P42799
   prot_pool → prot_P42799  (chloroplast)
   Genes: GSA1

509. usage_prot_P42804
   prot_pool → prot_P42804  (chloroplast)
   Genes: HEMA1

510. usage_prot_P46248
   prot_pool → prot_P46248  (chloroplast)
   Genes: ASP5

511. usage_prot_P46283
   prot_pool → prot_P46283  (chloroplast)
   Genes: SBPASE

512. usage_prot_P46309
   prot_pool → prot_P46309  (chloroplast)
   Genes: GSH1

513. usage_prot_P46310
   prot_pool → prot_P46310  (chloroplast)
   Genes: FAD7

514. usage_prot_P46312
   prot_pool → prot_P46312  (chloroplast)
   Genes: FAD6

515. usage_prot_P46416
   prot_pool → prot_P46416  (chloroplast)
   Genes: GSH2

516. usage_prot_P46637
   prot_pool → prot_P46637  (chloroplast)
   Genes: ARGAH1

517. usage_prot_P46644
   prot_pool → prot_P46644  (chloroplast)
   Genes: ASP3

518. usage_prot_P46645
   prot_pool → prot_P46645  (chloroplast)
   Genes: ASP2

519. usage_prot_P47924
   prot_pool → prot_P47924  (chloroplast)
   Genes: GCH

520. usage_prot_P47999
   prot_pool → prot_P47999  (chloroplast)
   Genes: OASB

521. usage_prot_P48622
   prot_pool → prot_P48622  (chloroplast)
   Genes: FAD8

522. usage_prot_P49077
   prot_pool → prot_P49077  (chloroplast)
   Genes: PYRB

523. usage_prot_P49107
   prot_pool → prot_P49107  (chloroplast)
   Genes: PSAN

524. usage_prot_P49243
   prot_pool → prot_P49243  (chloroplast)
   Genes: KAS III

525. usage_prot_P49294
   prot_pool → prot_P49294  (chloroplast)
   Genes: HEMA2

526. usage_prot_P49572
   prot_pool → prot_P49572  (chloroplast)
   Genes: AT2G04400

527. usage_prot_P50318
   prot_pool → prot_P50318  (chloroplast)
   Genes: AT1G56190

528. usage_prot_P52032
   prot_pool → prot_P52032  (chloroplast)
   Genes: GPX1

529. usage_prot_P52410
   prot_pool → prot_P52410  (chloroplast)
   Genes: KASI

530. usage_prot_P52420
   prot_pool → prot_P52420  (chloroplast)
   Genes: PUR2

531. usage_prot_P52422
   prot_pool → prot_P52422  (chloroplast)
   Genes: AT1G31220

532. usage_prot_P53780
   prot_pool → prot_P53780  (chloroplast)
   Genes: CBL

533. usage_prot_P54150
   prot_pool → prot_P54150  (chloroplast)
   Genes: PMSR4

534. usage_prot_P54887
   prot_pool → prot_P54887  (chloroplast)
   Genes: P5CS1

535. usage_prot_P54888
   prot_pool → prot_P54888  (chloroplast)
   Genes: P5CS2

536. usage_prot_P55217
   prot_pool → prot_P55217  (chloroplast)
   Genes: MTO1

537. usage_prot_P55228
   prot_pool → prot_P55228  (chloroplast)
   Genes: ADG1

538. usage_prot_P55229
   prot_pool → prot_P55229  (chloroplast)
   Genes: APL1

539. usage_prot_P55230
   prot_pool → prot_P55230  (chloroplast)
   Genes: APL2

540. usage_prot_P55231
   prot_pool → prot_P55231  (chloroplast)
   Genes: APL3

541. usage_prot_P55826
   prot_pool → prot_P55826  (chloroplast)
   Genes: PPOX

542. usage_prot_P56751
   prot_pool → prot_P56751  (chloroplast)
   Genes: ndhC

543. usage_prot_P56752
   prot_pool → prot_P56752  (chloroplast)
   Genes: ndhF

544. usage_prot_P56753
   prot_pool → prot_P56753  (chloroplast)
   Genes: ndhH

545. usage_prot_P56754
   prot_pool → prot_P56754  (chloroplast)
   Genes: ndhJ

546. usage_prot_P56755
   prot_pool → prot_P56755  (chloroplast)
   Genes: ndhI

547. usage_prot_P56756
   prot_pool → prot_P56756  (chloroplast)
   Genes: ndhK

548. usage_prot_P56757
   prot_pool → prot_P56757  (chloroplast)
   Genes: atpA

549. usage_prot_P56758
   prot_pool → prot_P56758  (chloroplast)
   Genes: atpI

550. usage_prot_P56759
   prot_pool → prot_P56759  (chloroplast)
   Genes: atpF

551. usage_prot_P56760
   prot_pool → prot_P56760  (chloroplast)
   Genes: atpH

552. usage_prot_P56761
   prot_pool → prot_P56761  (chloroplast)
   Genes: psbD

553. usage_prot_P56765
   prot_pool → prot_P56765  (chloroplast)
   Genes: accD

554. usage_prot_P56766
   prot_pool → prot_P56766  (chloroplast)
   Genes: psaA

555. usage_prot_P56767
   prot_pool → prot_P56767  (chloroplast)
   Genes: psaB

556. usage_prot_P56768
   prot_pool → prot_P56768  (chloroplast)
   Genes: psaI

557. usage_prot_P56769
   prot_pool → prot_P56769  (chloroplast)
   Genes: psaJ

558. usage_prot_P56777
   prot_pool → prot_P56777  (chloroplast)
   Genes: psbB

559. usage_prot_P56778
   prot_pool → prot_P56778  (chloroplast)
   Genes: psbC

560. usage_prot_P56779
   prot_pool → prot_P56779  (chloroplast)
   Genes: psbE

561. usage_prot_P56780
   prot_pool → prot_P56780  (chloroplast)
   Genes: psbH

562. usage_prot_P56781
   prot_pool → prot_P56781  (chloroplast)
   Genes: psbJ

563. usage_prot_P56782
   prot_pool → prot_P56782  (chloroplast)
   Genes: psbK

564. usage_prot_P56790
   prot_pool → prot_P56790  (chloroplast)
   Genes: psbZ

565. usage_prot_P57720
   prot_pool → prot_P57720  (chloroplast)
   Genes: EMB1144

566. usage_prot_P58766
   prot_pool → prot_P58766  (chloroplast)
   Genes: PLDALPHA3

567. usage_prot_P60129
   prot_pool → prot_P60129  (chloroplast)
   Genes: psbL

568. usage_prot_P61839
   prot_pool → prot_P61839  (chloroplast)
   Genes: psbT

569. usage_prot_P62090
   prot_pool → prot_P62090  (chloroplast)
   Genes: psaC

570. usage_prot_P62095
   prot_pool → prot_P62095  (chloroplast)
   Genes: psbF

571. usage_prot_P62100
   prot_pool → prot_P62100  (chloroplast)
   Genes: psbI

572. usage_prot_P62109
   prot_pool → prot_P62109  (chloroplast)
   Genes: psbM

573. usage_prot_P62113
   prot_pool → prot_P62113  (chloroplast)
   Genes: psbN

574. usage_prot_P69834
   prot_pool → prot_P69834  (chloroplast)
   Genes: ISPD

575. usage_prot_P83755
   prot_pool → prot_P83755  (chloroplast)
   Genes: psbA

576. usage_prot_P92947
   prot_pool → prot_P92947  (chloroplast)
   Genes: MDAR6

577. usage_prot_P92979
   prot_pool → prot_P92979  (chloroplast)
   Genes: APR1

578. usage_prot_P92980
   prot_pool → prot_P92980  (chloroplast)
   Genes: APR3

579. usage_prot_P92981
   prot_pool → prot_P92981  (chloroplast)
   Genes: APR2

580. usage_prot_P93655
   prot_pool → prot_P93655  (chloroplast)
   Genes: LON1

581. usage_prot_P93733
   prot_pool → prot_P93733  (chloroplast)
   Genes: PLDBETA1

582. usage_prot_P93740
   prot_pool → prot_P93740  (chloroplast)
   Genes: NUDX23

583. usage_prot_P93832
   prot_pool → prot_P93832  (chloroplast)
   Genes: IMD2

584. usage_prot_P93836
   prot_pool → prot_P93836  (chloroplast)
   Genes: PDS1

585. usage_prot_Q00218
   prot_pool → prot_Q00218  (chloroplast)
   Genes: DHS2

586. usage_prot_Q00917
   prot_pool → prot_Q00917  (chloroplast)
   Genes: SUS2

587. NDP-glucose:D-fructose 2-alpha-D-glucosyltransferase, EC 2.4.1.13
   D-Fructose + NDP-glucose + 0.647426 prot_Q00917 → Sucrose + NDP  (chloroplast)
   Genes: SUS2
   Note: Evidence and GPR from Uniprot or BRENDA

588. usage_prot_Q02166
   prot_pool → prot_Q02166  (chloroplast)
   Genes: TRP1

589. usage_prot_Q05728
   prot_pool → prot_Q05728  (chloroplast)
   Genes: PUR5

590. usage_prot_Q05758
   prot_pool → prot_Q05758  (chloroplast)
   Genes: AT3G58610

591. usage_prot_Q07356
   prot_pool → prot_Q07356  (chloroplast)
   Genes: PDS3

592. usage_prot_Q08891
   prot_pool → prot_Q08891  (chloroplast)
   Genes: MS2

593. usage_prot_Q0WNZ5
   prot_pool → prot_Q0WNZ5  (chloroplast)
   Genes: MS3

594. usage_prot_Q0WRJ7
   prot_pool → prot_Q0WRJ7  (chloroplast)
   Genes: AT3G60370

595. usage_prot_Q0WUA3
   prot_pool → prot_Q0WUA3  (chloroplast)
   Genes: ABC4

596. usage_prot_Q0WVX5
   prot_pool → prot_Q0WVX5  (chloroplast)
   Genes: SS4

597. usage_prot_Q0WW55
   prot_pool → prot_Q0WW55  (chloroplast)
   Genes: ZEU1

598. usage_prot_Q1ACB3
   prot_pool → prot_Q1ACB3  (chloroplast)
   Genes: HST

599. usage_prot_Q1H537
   prot_pool → prot_Q1H537  (chloroplast)
   Genes: PCB2

600. rxn03567, EC 1.3.1.-
   cis-2,3-Dihydrodiol 1,1,1-trichloro-2,2-bis(4'-chlorophenyl)ethane + Nicotinamide adenine dinucleotide + 53.0065 prot_Q1H537 → Nicotinamide adenine dinucleotide - reduced + H+, proton + 2,3-Dihydroxy-1,1,1-trichloro-2,2-bis(4'-chlorophenyl)ethane  (chloroplast)
   Genes: PCB2
   Note: Imported from aragem model, gpr from Uniprot

601. rxn03568, EC 1.3.1.-
   Nicotinamide adenine dinucleotide phosphate + cis-2,3-Dihydrodiol 1,1,1-trichloro-2,2-bis(4'-chlorophenyl)ethane + 53.0065 prot_Q1H537 → Nicotinamide adenine dinucleotide phosphate - reduced + H+, proton + 2,3-Dihydroxy-1,1,1-trichloro-2,2-bis(4'-chlorophenyl)ethane  (chloroplast)
   Genes: PCB2
   Note: Imported from aragem model, gpr from Uniprot

602. usage_prot_Q1PE48
   prot_pool → prot_Q1PE48  (chloroplast)
   Genes: AT4G26770

603. usage_prot_Q2V2S7
   prot_pool → prot_Q2V2S7  (chloroplast)
   Genes: NdhM

604. usage_prot_Q37165
   prot_pool → prot_Q37165  (chloroplast)
   Genes: ndhA

605. usage_prot_Q38802
   prot_pool → prot_Q38802  (chloroplast)
   Genes: GA1

606. usage_prot_Q38833
   prot_pool → prot_Q38833  (chloroplast)
   Genes: G4

607. usage_prot_Q38854
   prot_pool → prot_Q38854  (chloroplast)
   Genes: CLA1

608. usage_prot_Q38882
   prot_pool → prot_Q38882  (chloroplast)
   Genes: PLDALPHA1

609. usage_prot_Q38885
   prot_pool → prot_Q38885  (chloroplast)
   Genes: SCY1

610. usage_prot_Q38893
   prot_pool → prot_Q38893  (chloroplast)
   Genes: ZDS

611. usage_prot_Q38929
   prot_pool → prot_Q38929  (chloroplast)
   Genes: IPP1

612. usage_prot_Q38932
   prot_pool → prot_Q38932  (chloroplast)
   Genes: LUT2

613. usage_prot_Q38933
   prot_pool → prot_Q38933  (chloroplast)
   Genes: LYC

614. usage_prot_Q39101
   prot_pool → prot_Q39101  (chloroplast)
   Genes: FER1

615. usage_prot_Q39102
   prot_pool → prot_Q39102  (chloroplast)
   Genes: FTSH1

616. usage_prot_Q39108
   prot_pool → prot_Q39108  (chloroplast)
   Genes: GGR

617. usage_prot_Q39129
   prot_pool → prot_Q39129  (chloroplast)
   Genes: STR16

618. usage_prot_Q39161
   prot_pool → prot_Q39161  (chloroplast)
   Genes: NIR1

619. usage_prot_Q39194
   prot_pool → prot_Q39194  (chloroplast)
   Genes: PSBW

620. usage_prot_Q39195
   prot_pool → prot_Q39195  (chloroplast)
   Genes: PSBTN

621. usage_prot_Q39199
   prot_pool → prot_Q39199  (chloroplast)
   Genes: RECA1

622. usage_prot_Q39218
   prot_pool → prot_Q39218  (chloroplast)
   Genes: SERAT2;2

623. usage_prot_Q39227
   prot_pool → prot_Q39227  (chloroplast)
   Genes: SMT2

624. usage_prot_Q39249
   prot_pool → prot_Q39249  (chloroplast)
   Genes: NPQ1

625. violaxanthin:ascorbate oxidoreductase, EC 1.23.5.1
   2 Ascorbate + Violaxanthin + 0.0157742 prot_Q39249 → 2 H2O, water + 2 Dehydroascorbate + Zeaxanthin  (chloroplast)
   Genes: NPQ1
   Note: Imported from aragem model, gpr from Uniprot

626. usage_prot_Q3ED65
   prot_pool → prot_Q3ED65  (chloroplast)
   Genes: MENG

627. usage_prot_Q3KTM0
   prot_pool → prot_Q3KTM0  (chloroplast)
   Genes: FRO7

628. Fe2+:NAD+ oxidoreductase;, EC 1.16.1.7
   Nicotinamide adenine dinucleotide - reduced + 2 Fe3+ + 1.73099 prot_Q3KTM0 → H+, proton + 2 Fe2+ + Nicotinamide adenine dinucleotide  (chloroplast)
   Genes: FRO7
   Note: Imported from aragem model, gpr from Uniprot

629. usage_prot_Q41932
   prot_pool → prot_Q41932  (chloroplast)
   Genes: PSBQ-2

630. usage_prot_Q42029
   prot_pool → prot_Q42029  (chloroplast)
   Genes: PSBP-1

631. usage_prot_Q42440
   prot_pool → prot_Q42440  (chloroplast)
   Genes: PAI1

632. usage_prot_Q42522
   prot_pool → prot_Q42522  (chloroplast)
   Genes: GSA2

633. usage_prot_Q42527
   prot_pool → prot_Q42527  (chloroplast)
   Genes: PAI2

634. usage_prot_Q42529
   prot_pool → prot_Q42529  (chloroplast)
   Genes: TSA1

635. usage_prot_Q42533
   prot_pool → prot_Q42533  (chloroplast)
   Genes: CAC1

636. usage_prot_Q42536
   prot_pool → prot_Q42536  (chloroplast)
   Genes: PORA

637. rxn03567, EC 1.3.1.-
   cis-2,3-Dihydrodiol 1,1,1-trichloro-2,2-bis(4'-chlorophenyl)ethane + Nicotinamide adenine dinucleotide + 4.61207 prot_Q42536 → Nicotinamide adenine dinucleotide - reduced + H+, proton + 2,3-Dihydroxy-1,1,1-trichloro-2,2-bis(4'-chlorophenyl)ethane  (chloroplast)
   Genes: PORA
   Note: Imported from aragem model, gpr from Uniprot

638. rxn03568, EC 1.3.1.-
   Nicotinamide adenine dinucleotide phosphate + cis-2,3-Dihydrodiol 1,1,1-trichloro-2,2-bis(4'-chlorophenyl)ethane + 4.61207 prot_Q42536 → Nicotinamide adenine dinucleotide phosphate - reduced + H+, proton + 2,3-Dihydroxy-1,1,1-trichloro-2,2-bis(4'-chlorophenyl)ethane  (chloroplast)
   Genes: PORA
   Note: Imported from aragem model, gpr from Uniprot

639. usage_prot_Q42553
   prot_pool → prot_Q42553  (chloroplast)
   Genes: IPP2

640. usage_prot_Q42560
   prot_pool → prot_Q42560  (chloroplast)
   Genes: ACO1

641. usage_prot_Q42561
   prot_pool → prot_Q42561  (chloroplast)
   Genes: FaTA

642. usage_prot_Q42565
   prot_pool → prot_Q42565  (chloroplast)
   Genes: ASB1

643. usage_prot_Q42581
   prot_pool → prot_Q42581  (chloroplast)
   Genes: AT2G35390

644. usage_prot_Q42583
   prot_pool → prot_Q42583  (chloroplast)
   Genes: PRS2

645. usage_prot_Q42588
   prot_pool → prot_Q42588  (chloroplast)
   Genes: SERAT2;1

646. usage_prot_Q42592
   prot_pool → prot_Q42592  (chloroplast)
   Genes: SAPX

647. usage_prot_Q42593
   prot_pool → prot_Q42593  (chloroplast)
   Genes: TAPX

648. usage_prot_Q42601
   prot_pool → prot_Q42601  (chloroplast)
   Genes: CARB

649. usage_prot_Q42606
   prot_pool → prot_Q42606  (chloroplast)
   Genes: UPM1

650. usage_prot_Q43127
   prot_pool → prot_Q43127  (chloroplast)
   Genes: GS2

651. usage_prot_Q43295
   prot_pool → prot_Q43295  (chloroplast)
   Genes: APK

652. usage_prot_Q43307
   prot_pool → prot_Q43307  (chloroplast)
   Genes: ATS1

653. usage_prot_Q43316
   prot_pool → prot_Q43316  (chloroplast)
   Genes: HEMC

654. usage_prot_Q43725
   prot_pool → prot_Q43725  (chloroplast)
   Genes: OASC

655. usage_prot_Q43727
   prot_pool → prot_Q43727  (chloroplast)
   Genes: G6PD1

656. usage_prot_Q43870
   prot_pool → prot_Q43870  (chloroplast)
   Genes: APS2

657. usage_prot_Q501F7
   prot_pool → prot_Q501F7  (chloroplast)
   Genes: AT1G21440

658. 1-carboxyvinyl carboxyphosphonate phosphorylmutase, EC 2.7.8.23
   1-Carboxyvinyl carboxyphosphonate + 504.264 prot_Q501F7 → Carboxyphosphonopyruvate  (chloroplast)
   Genes: AT1G21440
   Note: Evidence and GPR from Uniprot or BRENDA

659. usage_prot_Q56WN1
   prot_pool → prot_Q56WN1  (chloroplast)
   Genes: GSR 1

660. usage_prot_Q56X52
   prot_pool → prot_Q56X52  (chloroplast)
   Genes: IM

661. usage_prot_Q56Y42
   prot_pool → prot_Q56Y42  (chloroplast)
   Genes: PLR1

662. usage_prot_Q5E924
   prot_pool → prot_Q5E924  (chloroplast)
   Genes: GAPCP-2

663. usage_prot_Q5HZ00
   prot_pool → prot_Q5HZ00  (chloroplast)
   Genes: GPS1

664. usage_prot_Q5M731
   prot_pool → prot_Q5M731  (chloroplast)
   Genes: TH1

665. R11312, EC 2.5.1.3
   4-Amino-5-hydroxymethyl-2-methylpyrimidine diphosphate + 2-[(2R,5Z)-2-Carboxy-4-methylthiazol-5(2H)-ylidene]ethyl phosphate + 3.98039 prot_Q5M731 → Diphosphate, Pyrophosphate + Thiamin monophosphate + CO2, carbon dioxide  (chloroplast)
   Genes: TH1
   Note: Imported from aragem model, gpr from Uniprot

666. usage_prot_Q5PP71
   prot_pool → prot_Q5PP71  (chloroplast)
   Genes: AT1G62610

667. usage_prot_Q5XF33
   prot_pool → prot_Q5XF33  (chloroplast)
   Genes: CHLI2

668. usage_prot_Q66GP9
   prot_pool → prot_Q66GP9  (chloroplast)
   Genes: NOA1

669. usage_prot_Q67Z59
   prot_pool → prot_Q67Z59  (chloroplast)
   Genes: AT3G55310

670. usage_prot_Q6NLA5
   prot_pool → prot_Q6NLA5  (chloroplast)
   Genes: LPPgamma

671. usage_prot_Q6NLC1
   prot_pool → prot_Q6NLC1  (chloroplast)
   Genes: ABCD2

672. usage_prot_Q6NLQ7
   prot_pool → prot_Q6NLQ7  (chloroplast)
   Genes: RIBA2

673. usage_prot_Q6NPM8
   prot_pool → prot_Q6NPM8  (chloroplast)
   Genes: IMPL2

674. usage_prot_Q6NQL6
   prot_pool → prot_Q6NQL6  (chloroplast)
   Genes: LPPepsilon2

675. usage_prot_Q6TBX7
   prot_pool → prot_Q6TBX7  (chloroplast)
   Genes: LUT1

676. usage_prot_Q76FS5
   prot_pool → prot_Q76FS5  (chloroplast)
   Genes: SPS2

677. usage_prot_Q7X9V3
   prot_pool → prot_Q7X9V3  (chloroplast)
   Genes: NSI

678. usage_prot_Q7XA78
   prot_pool → prot_Q7XA78  (chloroplast)
   Genes: D27

679. usage_prot_Q7XJM2
   prot_pool → prot_Q7XJM2  (chloroplast)
   Genes: CCD7

680. usage_prot_Q7Y220
   prot_pool → prot_Q7Y220  (chloroplast)
   Genes: AT3G61680

681. usage_prot_Q84JF0
   prot_pool → prot_Q84JF0  (chloroplast)
   Genes: APK4

682. usage_prot_Q84JF4
   prot_pool → prot_Q84JF4  (chloroplast)
   Genes: NAGS1

683. usage_prot_Q84JF7
   prot_pool → prot_Q84JF7  (chloroplast)
   Genes: AT2G39270

684. usage_prot_Q84JH7
   prot_pool → prot_Q84JH7  (chloroplast)
   Genes: SIRB

685. usage_prot_Q84JL2
   prot_pool → prot_Q84JL2  (chloroplast)
   Genes: AT5G09300

686. usage_prot_Q84JL5
   prot_pool → prot_Q84JL5  (chloroplast)
   Genes: INVH

687. usage_prot_Q84MD8
   prot_pool → prot_Q84MD8  (chloroplast)
   Genes: FMN/FHY

688. usage_prot_Q84ND9
   prot_pool → prot_Q84ND9  (chloroplast)
   Genes: POLGAMMA1

689. usage_prot_Q84P21
   prot_pool → prot_Q84P21  (chloroplast)
   Genes: OPCL1

690. usage_prot_Q84R11
   prot_pool → prot_Q84R11  (chloroplast)
   Genes: CRSH

691. usage_prot_Q84TI2
   prot_pool → prot_Q84TI2  (chloroplast)
   Genes: AT2G37690

692. usage_prot_Q84UV0
   prot_pool → prot_Q84UV0  (chloroplast)
   Genes: TPS14

693. usage_prot_Q84VY3
   prot_pool → prot_Q84VY3  (chloroplast)
   Genes: FTM1

694. usage_prot_Q84VZ1
   prot_pool → prot_Q84VZ1  (chloroplast)
   Genes: FHY1

695. usage_prot_Q84WW2
   prot_pool → prot_Q84WW2  (chloroplast)
   Genes: EMB2024

696. usage_prot_Q8GS60
   prot_pool → prot_Q8GS60  (chloroplast)
   Genes: HCAR

697. usage_prot_Q8GSJ1
   prot_pool → prot_Q8GSJ1  (chloroplast)
   Genes: ATP-PRT2

698. usage_prot_Q8GUN2
   prot_pool → prot_Q8GUN2  (chloroplast)
   Genes: HIT3

699. usage_prot_Q8GWP5
   prot_pool → prot_Q8GWP5  (chloroplast)
   Genes: PyrD

700. usage_prot_Q8GXR9
   prot_pool → prot_Q8GXR9  (chloroplast)
   Genes: NDC1

701. usage_prot_Q8GXU8
   prot_pool → prot_Q8GXU8  (chloroplast)
   Genes: ATS2

702. usage_prot_Q8GXW5
   prot_pool → prot_Q8GXW5  (chloroplast)
   Genes: GLN1;5

703. usage_prot_Q8GY88
   prot_pool → prot_Q8GY88  (chloroplast)
   Genes: SK2

704. usage_prot_Q8H0S9
   prot_pool → prot_Q8H0S9  (chloroplast)
   Genes: AT1G63770

705. usage_prot_Q8H0V1
   prot_pool → prot_Q8H0V1  (chloroplast)
   Genes: AT4G36390

706. usage_prot_Q8H0V3
   prot_pool → prot_Q8H0V3  (chloroplast)
   Genes: AT1G08110

707. usage_prot_Q8H103
   prot_pool → prot_Q8H103  (chloroplast)
   Genes: PGI1

708. usage_prot_Q8H1E2
   prot_pool → prot_Q8H1E2  (chloroplast)
   Genes: AT5G58330

709. usage_prot_Q8L493
   prot_pool → prot_Q8L493  (chloroplast)
   Genes: ADCL

710. usage_prot_Q8L4R0
   prot_pool → prot_Q8L4R0  (chloroplast)
   Genes: ABCI14

711. usage_prot_Q8L743
   prot_pool → prot_Q8L743  (chloroplast)
   Genes: G6PD3

712. usage_prot_Q8L762
   prot_pool → prot_Q8L762  (chloroplast)
   Genes: BAM6

713. usage_prot_Q8L785
   prot_pool → prot_Q8L785  (chloroplast)
   Genes: EDD1

714. usage_prot_Q8L7R2
   prot_pool → prot_Q8L7R2  (chloroplast)
   Genes: HSK

715. usage_prot_Q8L940
   prot_pool → prot_Q8L940  (chloroplast)
   Genes: RSR4

716. usage_prot_Q8LAH8
   prot_pool → prot_Q8LAH8  (chloroplast)
   Genes: AT4G23900

717. usage_prot_Q8LB01
   prot_pool → prot_Q8LB01  (chloroplast)
   Genes: AT3G59890

718. usage_prot_Q8LB02
   prot_pool → prot_Q8LB02  (chloroplast)
   Genes: SDH2-2

719. usage_prot_Q8LBP4
   prot_pool → prot_Q8LBP4  (chloroplast)
   Genes: ALB3

720. usage_prot_Q8LCA1
   prot_pool → prot_Q8LCA1  (chloroplast)
   Genes: PSI-P

721. usage_prot_Q8LCE1
   prot_pool → prot_Q8LCE1  (chloroplast)
   Genes: GSR2

722. usage_prot_Q8LDW8
   prot_pool → prot_Q8LDW8  (chloroplast)
   Genes: GLX2-4

723. usage_prot_Q8LE52
   prot_pool → prot_Q8LE52  (chloroplast)
   Genes: DHAR3

724. usage_prot_Q8LEU3
   prot_pool → prot_Q8LEU3  (chloroplast)
   Genes: NOL

725. usage_prot_Q8LPI9
   prot_pool → prot_Q8LPI9  (chloroplast)
   Genes: PAI3

726. usage_prot_Q8LPJ5
   prot_pool → prot_Q8LPJ5  (chloroplast)
   Genes: AT5G14590

727. usage_prot_Q8LPN3
   prot_pool → prot_Q8LPN3  (chloroplast)
   Genes: emb1997

728. usage_prot_Q8RUF8
   prot_pool → prot_Q8RUF8  (chloroplast)
   Genes: AT5G12040

729. usage_prot_Q8RWS6
   prot_pool → prot_Q8RWS6  (chloroplast)
   Genes: FRO6

730. Fe2+:NAD+ oxidoreductase;, EC 1.16.1.7
   Nicotinamide adenine dinucleotide - reduced + 2 Fe3+ + 1.71724 prot_Q8RWS6 → H+, proton + 2 Fe2+ + Nicotinamide adenine dinucleotide  (chloroplast)
   Genes: FRO6
   Note: Imported from aragem model, gpr from Uniprot

731. usage_prot_Q8RWT8
   prot_pool → prot_Q8RWT8  (chloroplast)
   Genes: SRS

732. usage_prot_Q8RWV0
   prot_pool → prot_Q8RWV0  (chloroplast)
   Genes: AT3G60750

733. usage_prot_Q8RX72
   prot_pool → prot_Q8RX72  (chloroplast)
   Genes: AT4G30910

734. usage_prot_Q8RXD9
   prot_pool → prot_Q8RXD9  (chloroplast)
   Genes: DPE2

735. usage_prot_Q8RXE9
   prot_pool → prot_Q8RXE9  (chloroplast)
   Genes: OVA4

736. usage_prot_Q8RXK8
   prot_pool → prot_Q8RXK8  (chloroplast)
   Genes: OVA2

737. usage_prot_Q8RXS1
   prot_pool → prot_Q8RXS1  (chloroplast)
   Genes: PnsB4

738. usage_prot_Q8RY94
   prot_pool → prot_Q8RY94  (chloroplast)
   Genes: AT4G18440

739. usage_prot_Q8S4F6
   prot_pool → prot_Q8S4F6  (chloroplast)
   Genes: SQD2

740. usage_prot_Q8S4Y1
   prot_pool → prot_Q8S4Y1  (chloroplast)
   Genes: ACAT2

741. usage_prot_Q8S948
   prot_pool → prot_Q8S948  (chloroplast)
   Genes: SPS1

742. usage_prot_Q8S9J1
   prot_pool → prot_Q8S9J1  (chloroplast)
   Genes: HEMG2

743. usage_prot_Q8VWJ1
   prot_pool → prot_Q8VWJ1  (chloroplast)
   Genes: HPT1

744. usage_prot_Q8VY26
   prot_pool → prot_Q8VY26  (chloroplast)
   Genes: CCD8

745. usage_prot_Q8VY77
   prot_pool → prot_Q8VY77  (chloroplast)
   Genes: AT1G27695

746. usage_prot_Q8VYJ1
   prot_pool → prot_Q8VYJ1  (chloroplast)
   Genes: AAE14

747. usage_prot_Q8VYL1
   prot_pool → prot_Q8VYL1  (chloroplast)
   Genes: AT5G35170

748. usage_prot_Q8VYN6
   prot_pool → prot_Q8VYN6  (chloroplast)
   Genes: PFK5

749. usage_prot_Q8VYV7
   prot_pool → prot_Q8VYV7  (chloroplast)
   Genes: AT5G66120

750. usage_prot_Q8VYW2
   prot_pool → prot_Q8VYW2  (chloroplast)
   Genes: BMY3

751. usage_prot_Q8VZB1
   prot_pool → prot_Q8VZB1  (chloroplast)
   Genes: EMB2799

752. usage_prot_Q8VZC3
   prot_pool → prot_Q8VZC3  (chloroplast)
   Genes: ALDH12A1

753. usage_prot_Q8VZR0
   prot_pool → prot_Q8VZR0  (chloroplast)
   Genes: AT5G08340

754. usage_prot_Q8W033
   prot_pool → prot_Q8W033  (chloroplast)
   Genes: ALDH3I1

755. usage_prot_Q8W1S1
   prot_pool → prot_Q8W1S1  (chloroplast)
   Genes: DGD2

756. usage_prot_Q8W493
   prot_pool → prot_Q8W493  (chloroplast)
   Genes: FNR2

757. usage_prot_Q8W583
   prot_pool → prot_Q8W583  (chloroplast)
   Genes: AT1G68260

758. usage_prot_Q8W585
   prot_pool → prot_Q8W585  (chloroplast)
   Genes: FTSH8

759. usage_prot_Q8W593
   prot_pool → prot_Q8W593  (chloroplast)
   Genes: AT1G67280

760. usage_prot_Q93V66
   prot_pool → prot_Q93V66  (chloroplast)
   Genes: AT3G57280

761. usage_prot_Q93VD3
   prot_pool → prot_Q93VD3  (chloroplast)
   Genes: CIPK23

762. usage_prot_Q93WC9
   prot_pool → prot_Q93WC9  (chloroplast)
   Genes: IPT3

763. usage_prot_Q93WX6
   prot_pool → prot_Q93WX6  (chloroplast)
   Genes: CPNIFS

764. usage_prot_Q93Y07
   prot_pool → prot_Q93Y07  (chloroplast)
   Genes: SFR2

765. usage_prot_Q93Z53
   prot_pool → prot_Q93Z53  (chloroplast)
   Genes: PKp3

766. usage_prot_Q93Z66
   prot_pool → prot_Q93Z66  (chloroplast)
   Genes: PRS3

767. usage_prot_Q93Z70
   prot_pool → prot_Q93Z70  (chloroplast)
   Genes: AT2G19940

768. usage_prot_Q93Z96
   prot_pool → prot_Q93Z96  (chloroplast)
   Genes: hemf2

769. usage_prot_Q93ZA0
   prot_pool → prot_Q93ZA0  (chloroplast)
   Genes: NYC1

770. usage_prot_Q93ZB2
   prot_pool → prot_Q93ZB2  (chloroplast)
   Genes: GA3

771. usage_prot_Q93ZB6
   prot_pool → prot_Q93ZB6  (chloroplast)
   Genes: HEME1

772. usage_prot_Q93ZC5
   prot_pool → prot_Q93ZC5  (chloroplast)
   Genes: AOC4

773. usage_prot_Q93ZN9
   prot_pool → prot_Q93ZN9  (chloroplast)
   Genes: AGD2

774. usage_prot_Q93ZW0
   prot_pool → prot_Q93ZW0  (chloroplast)
   Genes: G6PD4

775. usage_prot_Q940L4
   prot_pool → prot_Q940L4  (chloroplast)
   Genes: AT3G62590

776. usage_prot_Q940V4
   prot_pool → prot_Q940V4  (chloroplast)
   Genes: BR6OX2

777. usage_prot_Q944B6
   prot_pool → prot_Q944B6  (chloroplast)
   Genes: AT5G34930

778. usage_prot_Q944G9
   prot_pool → prot_Q944G9  (chloroplast)
   Genes: FBA2

779. usage_prot_Q944I4
   prot_pool → prot_Q944I4  (chloroplast)
   Genes: AT1G80380

780. usage_prot_Q944P7
   prot_pool → prot_Q944P7  (chloroplast)
   Genes: LAP2

781. usage_prot_Q948J9
   prot_pool → prot_Q948J9  (chloroplast)
   Genes: AT4G31050

782. usage_prot_Q948R1
   prot_pool → prot_Q948R1  (chloroplast)
   Genes: DAD1

783. usage_prot_Q949Q0
   prot_pool → prot_Q949Q0  (chloroplast)
   Genes: GLY1

784. usage_prot_Q949Q5
   prot_pool → prot_Q949Q5  (chloroplast)
   Genes: PSAO

785. usage_prot_Q949U7
   prot_pool → prot_Q949U7  (chloroplast)
   Genes: AT3G52960

786. glutaredoxin:hydroperoxide oxidoreductase, EC 1.11.1.25
   Glutaredoxin + ROOH + 0.258742 prot_Q949U7 → H2O, water + ROH + Glutaredoxin disulfide  (chloroplast)
   Genes: AT3G52960
   Note: Evidence and GPR from Uniprot or BRENDA

787. usage_prot_Q949X0
   prot_pool → prot_Q949X0  (chloroplast)
   Genes: FAD5

788. usage_prot_Q949X7
   prot_pool → prot_Q949X7  (chloroplast)
   Genes: AT3G14390

789. usage_prot_Q94A03
   prot_pool → prot_Q94A03  (chloroplast)
   Genes: CDS4

790. usage_prot_Q94A28
   prot_pool → prot_Q94A28  (chloroplast)
   Genes: ACO2

791. usage_prot_Q94A41
   prot_pool → prot_Q94A41  (chloroplast)
   Genes: AMY3